Arginine and proline metabolism in Salmonella enterica subsp enterica serovar Enteritidis str 648902 6 8
Subsystem of AGORA2 Salmonella enterica subsp enterica serovar Enteritidis str 648902 6 8, a genome-scale metabolic model of Salmonella enterica subsp enterica serovar Enteritidis str 648902 6 8, version 2.01. It holds 46 reactions and 72 genes.

- 1-Pyrroline-4-hydroxy-2-carboxylate + H2O + H+ ⇌ 2,5-Dioxopentanoate + Ammonium in the cytosol. 1-Pyrroline-4-hydroxy-2-carboxylate aminohydrolase (decyclizing) (EC 3.5.4.22), encoded by SEEE0268_RS32780.
- 5-Deoxyadenosine + H2O → 5-deoxyribose + Adenine in the cytosol. 5-deoxyadenosine nuclosidase, no gene assigned.
- N(2)-acetyl-L-ornithine + 2-Oxoglutarate ⇌ 2-acetamido-5-oxopentanoate + L-glutamate in the cytosol. acetylornithine transaminase (EC 2.6.1.11), encoded by 984225.3.1923_7.peg.
- ATP + L-glutamate → ADP + L-Glutamate 5-phosphate in the cytosol. glutamate 5-kinase (EC 2.7.2.11), encoded by 984225.3.1863.peg.
- L-Glutamate 5-phosphate + H+ + NADPH ⇌ L-Glutamate 5-semialdehyde + NADP+ + phosphate in the cytosol. Glutamate-5-semialdehyde dehydrogenase, reversible (EC 1.2.1.41), encoded by 984225.3.1862.peg.
- N(2)-acetyl-L-ornithine + L-glutamate ⇌ N-acetyl-L-glutamate(2-) + Ornithine in the cytosol. ornithine transacetylase (EC 2.3.1.35), encoded by 984225.3.1924.peg.
- N-acetyl-L-glutamate(2-) + ATP → N-acetyl-L-gamma-glutamyl phosphate(3-) + ADP in the cytosol. acetylglutamate kinase (EC 2.7.2.8), encoded by (SEEE0268_RS33540 or WP_001068659.1) or (WP_001068659.1 or SEEE0268_RS33540).
- 4-Aminobutanoate + L-arginine ⇌ 4-Guanidinobutanoate + Ornithine in the cytosol. L-Arginine:glycine amidinotransferase, encoded by SEEE0268_RS44615 or SEEE0268_RS25430 or WP_000130175.1 or SEEE0268_RS33600.
- 4-Guanidinobutanoate + H2O ⇌ 4-Aminobutanoate + Urea in the cytosol. 4-Guanidinobutanoate amidinohydrolase, encoded by WP_001180689.1 or SEEE0268_RS35520.
- S-Adenosyl-L-methionine + H+ → S-Adenosylmethioninamine + CO2 in the cytosol. Adenosylmethionine Decarboxylase (EC 4.1.1.50), encoded by SEEE0268_RS34990.
- Allophanate + H2O + 3 H+ → 2 CO2 + 2 Ammonium in the cytosol. allophanate hydrolase (EC 3.5.1.54), encoded by SEEE0268_RS31365 and SEEE0268_RS31360.
- 4-Guanidinobutanamide + H2O → 4-Guanidinobutanoate + Ammonium in the cytosol. amidase (EC 3.5.1.4), encoded by SEEE0268_RS31775 or SEEE0268_RS33320.
- H2O + 2-Phenylacetamide → Ammonium + phenylacetate in the cytosol. amidase (EC 3.5.1.4), encoded by SEEE0268_RS31775 or SEEE0268_RS33320.
- Acetamide + H2O → Acetate + Ammonium in the cytosol. amidase (EC 3.5.1.4), encoded by SEEE0268_RS33320 or SEEE0268_RS31775.
- Acrylamide + H2O → acrylate + Ammonium in the cytosol. amidase (EC 3.5.1.4), encoded by SEEE0268_RS31775 or SEEE0268_RS33320.
- L-arginine + H2O → L-citrulline + Ammonium in the cytosol. Arginine deiminase (EC 3.5.3.6), encoded by (SEEE0268_RS45305 or WP_000410844.1) or (WP_000410844.1 or SEEE0268_RS45305).
- L-arginine + H+ → agmatinium(2+) + CO2 in the cytosol. arginine decarboxylase (EC 4.1.1.19), encoded by SEEE0268_RS46035 or SEEE0268_RS36715 or (WP_000978691.1 or WP_001278580.1).
- agmatinium(2+) + H2O → Putrescine + Urea in the cytosol. agmatinase (EC 3.5.3.11), encoded by SEEE0268_RS36760 or WP_000105553.1.
- Putrescine + Spermidine ⇌ trimethylenediaminium + Homospermidine in the cytosol. Spermidine:putrescine 4-aminobutyltransferase, encoded by WP_000197216.1 or SEEE0268_RS41625 or SEEE0268_RS33665.
- 2 Putrescine ⇌ Homospermidine + Ammonium in the cytosol. Putrescine:putrescine 4-aminobutyltransferase (ammonia-forming), encoded by WP_000197216.1 or SEEE0268_RS41625 or SEEE0268_RS33665.
- 2-Oxoglutarate + Putrescine → 4-Aminobutanal + L-glutamate in the cytosol. Putrescine Transaminase (EC 2.6.1.29), encoded by WP_000581213.1 or SEEE0268_RS36075.
- L-arginine ⇌ D-arginine in the cytosol. Arginine racemase, encoded by SEEE0268_RS26110 or SEEE0268_RS27340.
- L-arginine + Succinyl-CoA → CoA + H+ + N2-Succinyl-L-arginine in the cytosol. Arginine succinyltransferase (EC 2.3.1.109), encoded by SEEE0268_RS31110 or WP_001263889.1.
- 2 H2O + 2 H+ + N2-Succinyl-L-arginine → CO2 + 2 Ammonium + N2-Succinyl-L-ornithine in the cytosol. Succinylarginine dihydrolase (EC 2.6.1.69), encoded by (SEEE0268_RS31120 or WP_000123938.1) or (SEEE0268_RS45305 or WP_000410844.1).
- 2-Oxoglutarate + N2-Succinyl-L-ornithine → L-glutamate + N2-Succinyl-L-glutamate 5-semialdehyde in the cytosol. Succinylornithine transaminase (EC 2.6.1.81), encoded by SEEE0268_RS31105.
- H2O + NAD+ + N2-Succinyl-L-glutamate 5-semialdehyde → 2 H+ + NADH + N2-Succinyl-L-glutamate in the cytosol. Succinylglutamic semialdehyde dehydrogenase (EC 1.2.1.71), encoded by SEEE0268_RS31115.
- H2O + N2-Succinyl-L-glutamate → L-glutamate + Succinate in the cytosol. Succinylglutamate desuccinylase (EC 3.5.1.96), encoded by (WP_000368441.1 or SEEE0268_RS31125) or (SEEE0268_RS31125 or WP_000368441.1).
- ATP + CO2 + Ammonium ⇌ ADP + Carbamoyl phosphate + 2 H+ in the cytosol. Carbamate kinase (EC 2.7.2.2), encoded by SEEE0268_RS45310 or SEEE0268_RS32225 or WP_000855344.1 or WP_000428751.1.
- N(2)-acetyl-L-ornithine + Carbamoyl phosphate → N-Acetyl-L-citrulline + phosphate in the cytosol. N-acetylornithine carbamoyltransferase (EC 2.1.3.9), encoded by SEEE0268_RS36770 or WP_000087335.1 or WP_000098652.1 or WP_000593035.1 or SEEE0268_RS25425.
- creatinine + H2O + H+ ⇌ N-Methylhydantoin + Ammonium in the cytosol. Creatinine iminohydrolase, encoded by SEEE0268_RS40225 or WP_001176284.1.
- 1,5-Diaminopentane + H2O + O2 → 5-Aminopentanal + Hydrogen peroxide + Ammonium in the cytosol. Diamine oxidase, encoded by WP_001094307.1.
- 2-Oxoglutarate + erythro-4-hydroxy-L-glutamate(1-) → 4-hydroxy-2-oxoglutarate(2-) + L-glutamate in the cytosol. L-Erythro-4-Hydroxyglutamate:2-Oxoglutarate Aminotransferase (EC 2.6.1.1), encoded by SEEE0268_RS33625 or WP_000462653.1 or SEEE0268_RS43170.
- 4-hydroxy-2-oxoglutarate(2-) ⇌ glyoxylate + Pyruvate in the cytosol. 2-dehydro-3-deoxy-phosphogluconate aldolase (EC 4.1.2.14), encoded by ((SEEE0268_RS29325 or SEEE0268_RS45400 or SEEE0268_RS38105) and SEEE0268_RS29325) or (SEEE0268_RS38105 or SEEE0268_RS45400 or SEEE0268_RS29325).
- gamma-glutamyl-gamma-butyraldehyde + H2O + NADP+ ⇌ gamma-glutamyl-gamma aminobutyric acid + 2 H+ + NADPH in the cytosol. gamma-glutamyl-gamma aminobutyric acid dehydrogenase (EC 1.2.1.-), encoded by WP_000799940.1 or SEEE0268_RS42050 or WP_001289141.1.
- gamma-glutamyl-gamma-butyraldehyde + H2O + NAD+ ⇌ gamma-glutamyl-gamma aminobutyric acid + 2 H+ + NADH in the cytosol. Gamma-glutamyl-gamma aminobutyric acid dehydrogenase, NAD (EC 1.2.1.-), encoded by WP_000799940.1 or SEEE0268_RS42050 or WP_001289141.1.
- S-Adenosyl-L-methionine + [Myeline basic protein] L-arginine ⇌ S-Adenosyl-L-homocysteine + H+ + [Myeline basic protein] N(omega)-methyl-L-arginine in the cytosol. S-Adenosyl-L-methionine:[myelin-basic-protein]-arginine N-omega methyltransferase, encoded by WP_000095957.1.
- H2O + N-methylputrescinium(2+) + O2 → 4-Methylaminobutanal + Hydrogen peroxide + Ammonium in the cytosol. N-Methylputrescine Hydrolase, encoded by WP_001094307.1.
- 5-Methylthioadenosine + H2O → 5-Methylthio-D-ribose + Adenine in the cytosol. methylthioadenosine nucleosidase (EC 3.2.2.16), encoded by SEEE0268_RS35200 and SEEE0268_RS35200.
- NADP+ + L-proline ⇌ 1-Pyrroline-5-carboxylate + 2 H+ + NADPH in the cytosol. L-ProlineNADP+ 5-oxidoreductase (EC 1.5.1.2), encoded by WP_000412192.1 or SEEE0268_RS32930.
- NAD+ + L-proline → 1-Pyrroline-5-carboxylate + 2 H+ + NADH in the cytosol. L-ProlineNAD+ 5-Oxidoreductase (EC 1.5.1.2, 1.5.99.8), encoded by SEEE0268_RS32930 or WP_000412192.1.
- FAD + L-proline → 1-Pyrroline-5-carboxylate + FADH2 + H+ in the cytosol. Proline Dehydrogenase (EC 1.5.-.-, 1.5.99.8), encoded by SEEE0268_RS47160 or SEEE0268_RS42770.
- trans-4-hydroxy-L-proline + FAD ⇌ L-1-Pyrroline-3-hydroxy-5-carboxylate + FADH2 + H+ in the cytosol. Proline dehydrogenase (trans-4-Hydroxy-L-proline) (EC 1.5.99.8), encoded by SEEE0268_RS47160 or SEEE0268_RS42770.
- Glutathionylspermidine + H2O → Reduced glutathione + Spermidine in the cytosol. Glutathionylspermidine amidase (EC 3.5.1.78), encoded by SEEE0268_RS36460.
- ATP + Reduced glutathione + Spermidine → ADP + Glutathionylspermidine + H+ + phosphate in the cytosol. Glutathionylspermidine synthetase (EC 6.3.1.8), encoded by SEEE0268_RS36460 or WP_000442833.1.
- Acetyl-CoA + Spermidine → N(1)-acetylspermidinium(2+) + CoA + H+ in the cytosol. Spermidine acetyltransferase (EC 2.3.1.57), encoded by WP_000199997.1 or SEEE0268_RS39125.
- Acetyl-CoA + Spermidine → CoA + H+ + N(8)-acetylspermidinium(2+) in the cytosol. Spermidine acetyltransferase (N8) (EC 2.3.1.57, 2.6.1.29), encoded by WP_000199997.1 or SEEE0268_RS39125.